One subsystem of LPL_RA4 (Devlin-Moyer/macaw), a genome-scale metabolic model of Lactiplantibacillus plantarum WCFS1: 10 reactions and 2 genes.

reaction | equation | compartment | EC | gene rule | PMID
geranylgeranyl-diphosphate:geranylgeranyl-diphosphate geranylgeranyltransferase | 2 Geranylgeranyl diphosphate <=> Diphosphate + Prephytoene diphosphate | system | 2.5.1.32, 2.5.1.99 | lp_3263 | -
prephytoene diphosphate:geranylgeranyl-diphosphate geranylgeranyltransferase | Prephytoene diphosphate <=> Diphosphate + 15-cis-Phytoene | system | 2.5.1.32 | lp_3263 | -
15-cis-phytoene:acceptor oxidoreductase | Acceptor + 15-cis-Phytoene <=> Reduced acceptor + all-trans-Phytofluene | system | 1.3.99.28, 1.3.99.29, 1.3.99.30, 1.3.99.31 | lp_3262 | -
15-cis-phytoene:acceptor oxidoreductase | Acceptor + all-trans-Phytofluene <=> Reduced acceptor + all-trans-zeta-Carotene | system | 1.3.5.5, 1.3.99.28, 1.3.99.29, 1.3.99.30 | lp_3262 | -
zeta-Carotene, hydrogen-donor:oxygen oxidoreductase | Oxygen + Reduced acceptor + all-trans-zeta-Carotene <=> 2 H2O + Acceptor + all-trans-Neurosporene | system | 1.3.5.6, 1.3.99.26, 1.3.99.28, 1.3.99.30 | lp_3262 | -
Neurosporene, hydrogen-donor:oxygen oxidoreductase | Oxygen + Reduced acceptor + all-trans-Neurosporene <=> 2 H2O + Acceptor + Lycopene | system | 1.3.5.6, 1.3.99.26, 1.3.99.30, 1.3.99.31 | lp_3262 | -
prephytoene diphosphate:geranylgeranyl-diphosphate geranylgeranyltransferase | Prephytoene diphosphate => Diphosphate + all-trans-Phytoene | system | 2.5.1.32, 2.5.1.99 | lp_3263 | -
presqualene-diphosphate diphosphate-lyase (15-cis-4,4'-diapophytoene-forming) | Presqualene diphosphate => Diphosphate + 4,4'-Diapophytoene | system | 2.5.1.96 | lp_3263 | -
4,4'-diapophytoene:FAD oxidoreductase | 3 FAD + 4,4'-Diapophytoene => 3 FADH2 + 4,4'-Diaponeurosporene | system | 1.3.8.2 | lp_3262 | -
4,4'-diapophytoene:FAD oxidoreductase | FAD + 4,4'-Diaponeurosporene => FADH2 + 4,4'-Diapolycopene | system | 1.3.8.2 | lp_3262 | -

Subsystem: Carotenoid biosynthesis